Transport reactions in Homo sapiens (part 12 of 23)
Subsystem of Generic genome-scale metabolic model of Homo sapiens (QuantitativeBiology/ai-hackathon-humangem), a genome-scale metabolic model of Homo sapiens. It holds 4018 reactions and 538 genes.

1642. Transport of Pristanal, Peroxisomal (MAR01645)
   2(S)-pristanal [peroxisome] <=> 2(S)-pristanal [cytosol]

1643. Transport of Pristanic Acid, Peroxisomal (MAR01648), EC 1.13.11.27
   (2S)-pristanic acid [peroxisome] <=> (2S)-pristanic acid [cytosol]

1644. Transport (ATP-Dependent) into Extracellular Space (MAR11966)
   ATP [cytosol] + H2O [cytosol] + (2S)-pristanic acid [cytosol] => ADP [cytosol] + H+ [cytosol] + Pi [cytosol] + (2S)-pristanic acid [extracellular]
   Evidence: PMID 9831619, 5555776, 23104810

1645. transport of cholate (cytosol to peroxisome) (MAR01665), EC 6.2.1.7
   cholate [peroxisome] => cholate [cytosol]
   Genes: SLC27A5
   Evidence: PMID 12543708

1646. transport of 5beta-cholestane-3alpha,7alpha-diol (cytosol to mitochondria) (MAR01679)
   5beta-cholestane-3alpha,7alpha-diol [cytosol] <=> 5beta-cholestane-3alpha,7alpha-diol [mitochondria]
   Evidence: PMID 12543708

1647. Pyridoxamine 5'-Phosphate Transport via Diffusion, Mitochondrial (MAR01680)
   pyridoxamine-phosphate [cytosol] <=> pyridoxamine-phosphate [mitochondria]
   Evidence: PMID 6263901, 7174673

1648. Pyridoxal 5'-Phosphate Transport via Diffusion, Mitochondrial (MAR01683)
   pyridoxal-phosphate [cytosol] <=> pyridoxal-phosphate [mitochondria]
   Evidence: PMID 6263901, 7174673

1649. 13-Cis-Retinoic Acid Transport, Nuclear (MAR01688), EC 2.4.2.2
   13-cis-retinoate [cytosol] <=> 13-cis-retinoate [nucleus]
   Evidence: PMID 1503811

1650. transport of 3alpha,7alpha-dihydroxy-5beta-cholestanate (cytosol to mitochondria) (MAR01694), EC 2.3.1.176, 2.3.1.16
   3alpha,7alpha-dihydroxy-5beta-cholestanate [cytosol] <=> 3alpha,7alpha-dihydroxy-5beta-cholestanate [mitochondria]
   Genes: ACAA1 or HADHB or MYO5B or ACAA2
   Evidence: PMID 12543708

1651. Lipid, Flip-Flop Intracellular Transport (MAR00221), EC 4.1.1.34
   3alpha,7alpha-dihydroxy-5beta-cholestanate [mitochondria] <=> 3alpha,7alpha-dihydroxy-5beta-cholestanate [peroxisome]
   Evidence: PMID 12840657

1652. transport of 3alpha,7alpha-dihydroxy-5beta-cholestanate (cytosol to endoplasmic reticulum) (MAR01695)
   3alpha,7alpha-dihydroxy-5beta-cholestanate [cytosol] <=> 3alpha,7alpha-dihydroxy-5beta-cholestanate [endoplasmic reticulum]
   Evidence: PMID 12543708

1653. transport of 3alpha,7alpha-dihydroxy-5beta-cholestanate (cytosol to peroxisome) (MAR01696)
   3alpha,7alpha-dihydroxy-5beta-cholestanate [cytosol] + ATP [cytosol] + H2O [cytosol] => 3alpha,7alpha-dihydroxy-5beta-cholestanate [peroxisome] + ADP [cytosol] + H+ [cytosol] + Pi [cytosol]
   Genes: ABCD3
   Evidence: PMID 17173541

1654. Fatty Acid Retinol Efflux (MAR01698)
   retinyl-ester [cytosol] => retinyl-ester [extracellular]
   Evidence: PMID 1503811

1655. transport of 25(R)DHCA-CoA (cytosol to peroxisome) (MAR01701)
   25(R)DHCA-CoA [cytosol] <=> 25(R)DHCA-CoA [peroxisome]
   Evidence: PMID 12543708

1656. transport of 25(R)DHCA-CoA (endoplasmic reticulum to peroxisome) (MAR01702)
   25(R)DHCA-CoA [endoplasmic reticulum] + 2 ATP [endoplasmic reticulum] + 2 H2O [endoplasmic reticulum] => 25(R)DHCA-CoA [peroxisome] + 2 ADP [endoplasmic reticulum] + 2 H+ [endoplasmic reticulum] + 2 Pi [endoplasmic reticulum]
   Evidence: PMID 12543708, 17034878

1657. Fatty Acid Retinol Efflux (9-Cis) (MAR01705)
   fatty acid 9-cis-retinol [cytosol] => fatty acid 9-cis-retinol [extracellular]
   Evidence: PMID 1503811

1658. Ser/Thr Transport (from Golgi to Lysosome) (MAR01712)
   Protein-Linked Serine Or Threonine Residue (O-Glycosylation Site) [Golgi apparatus] <=> Protein-Linked Serine Or Threonine Residue (O-Glycosylation Site) [lysosome]
   Evidence: PMID 10811962, 11161786

1659. transport of chenodeoxycholoyl-CoA (cytosol to peroxisome) (MAR01717)
   chenodeoxycholoyl-CoA [cytosol] <=> chenodeoxycholoyl-CoA [peroxisome]
   Evidence: PMID 10884298, 6469982

1660. transport of chenodeoxycholoyl-CoA (cytosol to endoplasmic reticulum) (MAR01725)
   chenodeoxycholoyl-CoA [cytosol] <=> chenodeoxycholoyl-CoA [endoplasmic reticulum]
   Evidence: PMID 10884298, 6469982

1661. Bile Acid Intracellular Transport (MAR01733), EC 4.2.1.17
   taurochenodeoxycholate [extracellular] <=> taurochenodeoxycholate [cytosol]

1662. Bile Acid Intracellular Transport (MAR01734)
   taurochenodeoxycholate [peroxisome] <=> taurochenodeoxycholate [cytosol]

1663. transport of 5beta-cholestan-3alpha,7alpha,12alpha,24... (cytosol to mitochondria) (MAR01744)
   5beta-cholestan-3alpha,7alpha,12alpha,24(S)-tetrol [cytosol] => 5beta-cholestan-3alpha,7alpha,12alpha,24(S)-tetrol [mitochondria]
   Evidence: PMID 12543708

1664. transport of 5beta-cholestan-3alpha,7alpha,24(S)-triol (cytosol to mitochondria) (MAR01745)
   5beta-cholestan-3alpha,7alpha,24(S)-triol [cytosol] => 5beta-cholestan-3alpha,7alpha,24(S)-triol [mitochondria]
   Evidence: PMID 12543708

1665. transport of tetraHCA (cytosol to mitochondria) (MAR01752)
   tetraHCA [mitochondria] => tetraHCA [cytosol]
   Evidence: PMID 12543708

1666. transport of 3,7,24THCA (cytosol to mitochondria) (MAR01753)
   3,7,24THCA [mitochondria] => 3,7,24THCA [cytosol]
   Evidence: PMID 12543708

1667. transport of 25(R)TetraHCA-CoA (cytosol to peroxisome) (MAR01758)
   25(R)TetraHCA-CoA [cytosol] => 25(R)TetraHCA-CoA [peroxisome]
   Evidence: PMID 12543708

1668. transport of 3,7,24THCA-CoA (cytosol to peroxisome) (MAR01759)
   3,7,24THCA-CoA [cytosol] => 3,7,24THCA-CoA [peroxisome]
   Evidence: PMID 12543708

1669. transport of 27-hydroxycholesterol (cytosol to mitochondria) (MAR01764)
   26-hydroxycholesterol [cytosol] <=> 26-hydroxycholesterol [mitochondria]

1670. 27 Hydroxy Cholesterol Transport (MAR01824)
   26-hydroxycholesterol [endoplasmic reticulum] <=> 26-hydroxycholesterol [mitochondria]

1671. transport of 5beta-cholestane-3alpha,7alpha,12alpha,2... (cytosol to mitochondria) (MAR01772)
   5beta-cholestane-3alpha,7alpha,12alpha,26-tetrol [cytosol] <=> 5beta-cholestane-3alpha,7alpha,12alpha,26-tetrol [mitochondria]
   Evidence: PMID 12543708

1672. transport of 5beta-cholestane-3alpha,7alpha,26-triol (cytosol to mitochondria) (MAR01774)
   5beta-cholestane-3alpha,7alpha,26-triol [cytosol] => 5beta-cholestane-3alpha,7alpha,26-triol [mitochondria]
   Evidence: PMID 12543708

1673. Thiamine Triphosphate Transport in via Anion Antiport (MAR01793)
   3 H2O [extracellular] + thiamin-PPP [cytosol] => 3 H2O [cytosol] + thiamin-PPP [extracellular]
   Genes: SLC19A1
   Evidence: PMID 10542220, 14770311

1674. Fatty Acid Intracellular Transport (MAR01795)
   (5Z,8Z,11Z,14Z,17Z)-eicosapentaenoyl-CoA [cytosol] <=> (5Z,8Z,11Z,14Z,17Z)-eicosapentaenoyl-CoA [peroxisome]

1675. transport of 5beta-cholestan-3alpha,7alpha,1... (cytosol to endoplasmic reticulum) (MAR01809)
   5beta-cholestan-3alpha,7alpha,12alpha-triol [cytosol] <=> 5beta-cholestan-3alpha,7alpha,12alpha-triol [endoplasmic reticulum]

1676. Lipid, Flip-Flop Intracellular Transport (MAR01825)
   5beta-cholestane-3alpha,7alpha-diol [cytosol] <=> 5beta-cholestane-3alpha,7alpha-diol [endoplasmic reticulum]
   Evidence: PMID 12840657

1677. Lipid, Flip-Flop Intracellular Transport (MAR01826)
   7alpha,12alpha-dihydroxycholest-4-en-3-one [mitochondria] <=> 7alpha,12alpha-dihydroxycholest-4-en-3-one [endoplasmic reticulum]
   Evidence: PMID 12840657

1678. transport of 7alpha,12alpha-dihydroxycholest-4-en-3-one (cytosol to endoplasmic reticulum) (MAR01592)
   7alpha,12alpha-dihydroxycholest-4-en-3-one [endoplasmic reticulum] + ATP [endoplasmic reticulum] + H2O [endoplasmic reticulum] => 7alpha,12alpha-dihydroxycholest-4-en-3-one [cytosol] + ADP [endoplasmic reticulum] + H+ [endoplasmic reticulum] + Pi [endoplasmic reticulum]
   Evidence: PMID 12543708

1679. transport of 7alpha,12alpha-dihydroxycholest-4-en-3-one (cytosol to endoplasmic reticulum) (MAR01593)
   7alpha,12alpha-dihydroxycholest-4-en-3-one [cytosol] <=> 7alpha,12alpha-dihydroxycholest-4-en-3-one [endoplasmic reticulum]
   Evidence: PMID 12543708

1680. Transport of 7Alpha, 12Alpha-Dihydroxycholest-4-En-3-One, Active Transport (MAR11386)
   7alpha,12alpha-dihydroxycholest-4-en-3-one [cytosol] + ATP [cytosol] + H2O [cytosol] => 7alpha,12alpha-dihydroxycholest-4-en-3-one [extracellular] + ADP [cytosol] + H+ [cytosol] + Pi [cytosol]
   Genes: ABCB11 or ABCC3 or ABCC11
   Evidence: PMID 19498215

1681. Cholesterol Ester Transporter (MAR01827)
   cholesterol-ester pool [extracellular] <=> cholesterol-ester pool [cytosol]
   Evidence: PMID 12840657

1682. Cholesterol Ester Transporter (MAR01828)
   Cholesterol Ester [extracellular] <=> Cholesterol Ester [cytosol]
   Evidence: PMID 12840657

1683. 24 Trihydroxy Cholesterol Transport (MAR01829), EC 6.2.1.7
   cholest-5-ene-3beta,7alpha,24(S)-triol [endoplasmic reticulum] <=> cholest-5-ene-3beta,7alpha,24(S)-triol [cytosol]

1684. 24 Trihydroxy Cholesterol Transport (MAR01849), EC 6.2.1.7
   cholest-5-ene-3beta,7alpha,24(S)-triol [cytosol] <=> cholest-5-ene-3beta,7alpha,24(S)-triol [extracellular]

1685. 25 Trihydroxy Cholesterol Transport (MAR01851), EC 6.2.1.7
   cholest-5-ene-3beta,7alpha,25-triol [endoplasmic reticulum] <=> cholest-5-ene-3beta,7alpha,25-triol [cytosol]

1686. 25 Trihydroxy Cholesterol Transport (MAR01856), EC 6.2.1.7
   cholest-5-ene-3beta,7alpha,25-triol [cytosol] <=> cholest-5-ene-3beta,7alpha,25-triol [extracellular]

1687. transport of chenodiol (cytosol to endoplasmic reticulum) (MAR01854)
   chenodiol [cytosol] <=> chenodiol [endoplasmic reticulum]
   Evidence: PMID 15975683

1688. transport of taurocholate (cytosol to extracellular) (MAR01855)
   Na+ [extracellular] + taurocholate [extracellular] => Na+ [cytosol] + taurocholate [cytosol]
   Genes: SLC10A1
   Evidence: PMID 6469982

1689. 27 Trihydroxy Cholesterol Transport (MAR01858)
   cholest-5-ene-3beta,7alpha,27-triol [endoplasmic reticulum] <=> cholest-5-ene-3beta,7alpha,27-triol [cytosol]

1690. 27 Trihydroxy Cholesterol Transport (MAR01860)
   cholest-5-ene-3beta,7alpha,27-triol [cytosol] <=> cholest-5-ene-3beta,7alpha,27-triol [extracellular]

1691. transport of cholesterol-STAR (cytosol to mitochondria) (MAR01925)
   cholesterol-STAR [cytosol] <=> cholesterol-STAR [mitochondria]

1692. transport of isocaproic-aldehyde (cytosol to mitochondria) (MAR01930)
   isocaproic-aldehyde [mitochondria] => isocaproic-aldehyde [cytosol]

1693. 4-Methylpentanal Transport, Endoplasmatic Reticulum (MAR00049)
   isocaproic-aldehyde [cytosol] <=> isocaproic-aldehyde [endoplasmic reticulum]
   Evidence: PMID 8428987

1694. transport of isocaproic-aldehyde (cytosol to extracellular) (MAR08100)
   isocaproic-aldehyde [cytosol] <=> isocaproic-aldehyde [extracellular]

1695. transport of pregnenolone (cytosol to mitochondria) (MAR01936)
   pregnenolone [cytosol] <=> pregnenolone [mitochondria]

1696. transport of pregnenolone (cytosol to endoplasmic reticulum) (MAR01937)
   pregnenolone [cytosol] <=> pregnenolone [endoplasmic reticulum]

1697. transport of 11-deoxycortisol (cytosol to mitochondria) (MAR01994)
   11-deoxycortisol [cytosol] => 11-deoxycortisol [mitochondria]
   Evidence: PMID 15583024

1698. transport of cortisol (cytosol to mitochondria) (MAR01997)
   cortisol [cytosol] <=> cortisol [mitochondria]

1699. transport of cortisol (cytosol to endoplasmic reticulum) (MAR01998)
   cortisol [cytosol] <=> cortisol [endoplasmic reticulum]

1700. transport of 11-deoxycorticosterone (cytosol to mitochondria) (MAR02008)
   11-deoxycorticosterone [cytosol] => 11-deoxycorticosterone [mitochondria]
   Evidence: PMID 15583024

1701. transport of aldosterone (cytosol to mitochondria) (MAR02012)
   aldosterone [mitochondria] => aldosterone [cytosol]

1702. transport of aldosterone (cytosol to extracellular) (MAR02013)
   aldosterone [cytosol] <=> aldosterone [extracellular]

1703. transport of estrone (cytosol to endoplasmic reticulum) (MAR02039)
   estrone [cytosol] <=> estrone [endoplasmic reticulum]

1704. transport of estrone (cytosol to lysosome) (MAR02040)
   estrone [cytosol] <=> estrone [lysosome]

1705. transport of estrone-2,3-quinone (cytosol to mitochondria) (MAR02065)
   estrone-2,3-quinone [cytosol] <=> estrone-2,3-quinone [mitochondria]

1706. transport of estrone-2,3-quinone (cytosol to endoplasmic reticulum) (MAR02066)
   estrone-2,3-quinone [cytosol] <=> estrone-2,3-quinone [endoplasmic reticulum]

1707. transport of estrone-2,3-quinone (cytosol to peroxisome) (MAR02067)
   estrone-2,3-quinone [cytosol] <=> estrone-2,3-quinone [peroxisome]

1708. transport of estrone-3,4-quinone (cytosol to mitochondria) (MAR02080)
   estrone-3,4-quinone [cytosol] <=> estrone-3,4-quinone [mitochondria]

1709. transport of estrone-3,4-quinone (cytosol to endoplasmic reticulum) (MAR02081)
   estrone-3,4-quinone [cytosol] <=> estrone-3,4-quinone [endoplasmic reticulum]

1710. transport of estrone-3,4-quinone (cytosol to peroxisome) (MAR02082)
   estrone-3,4-quinone [cytosol] <=> estrone-3,4-quinone [peroxisome]

1711. transport of 4-hydroxy-17beta-estradiol (cytosol to lysosome) (MAR02087)
   4-hydroxy-17beta-estradiol [cytosol] <=> 4-hydroxy-17beta-estradiol [lysosome]

1712. transport of 17beta-estradiol-3,4-semiquinone (cytosol to lysosome) (MAR02090)
   17beta-estradiol-3,4-semiquinone [cytosol] <=> 17beta-estradiol-3,4-semiquinone [lysosome]

1713. transport of 17beta-estradiol-3,4-quinone (cytosol to endoplasmic reticulum) (MAR02092)
   17beta-estradiol-3,4-quinone [cytosol] <=> 17beta-estradiol-3,4-quinone [endoplasmic reticulum]

1714. transport of 17beta-estradiol-3,4-quinone (cytosol to peroxisome) (MAR02093)
   17beta-estradiol-3,4-quinone [cytosol] <=> 17beta-estradiol-3,4-quinone [peroxisome]

1715. transport of 17beta-estradiol-3,4-quinone (cytosol to mitochondria) (MAR02094)
   17beta-estradiol-3,4-quinone [cytosol] + H+ [inner mitochondria] => 17beta-estradiol-3,4-quinone [mitochondria] + H+ [mitochondria]

1716. transport of 17beta-estradiol-2,3-semiquinone (cytosol to lysosome) (MAR02101)
   17beta-estradiol-2,3-semiquinone [cytosol] <=> 17beta-estradiol-2,3-semiquinone [lysosome]

1717. transport of 17beta-estradiol-2,3-quinone (cytosol to endoplasmic reticulum) (MAR02103)
   17beta-estradiol-2,3-quinone [cytosol] <=> 17beta-estradiol-2,3-quinone [endoplasmic reticulum]

1718. transport of 17beta-estradiol-2,3-quinone (cytosol to peroxisome) (MAR02104)
   17beta-estradiol-2,3-quinone [cytosol] <=> 17beta-estradiol-2,3-quinone [peroxisome]

1719. transport of 17beta-estradiol-2,3-quinone (cytosol to mitochondria) (MAR02105)
   17beta-estradiol-2,3-quinone [cytosol] <=> 17beta-estradiol-2,3-quinone [mitochondria]

1720. transport of acetone (mitochondria to cytosol) (MAR02222)
   acetone [mitochondria] <=> acetone [cytosol]

1721. transport of acetone (cytosol to extracellular) (MAR08364)
   acetone [extracellular] <=> acetone [cytosol]

1722. Transport Reaction (MAR02223)
   arachidonate [lysosome] => arachidonate [endoplasmic reticulum]
   Evidence: PMID 11023036, 12739169, 12856180, 12883891, 1554704, 18021224, 4553030, 793184, 8725559, 8781017

1723. Transport Reaction (MAR02224)
   palmitate [lysosome] => palmitate [endoplasmic reticulum]
   Evidence: PMID 11023036, 12739169, 12856180, 12883891, 1554704, 18021224, 4553030, 793184, 8725559, 8781017

1724. transport of stearidonic acid (lysosome to endoplasmic reticulum) (MAR02272)
   stearidonic acid [lysosome] => stearidonic acid [endoplasmic reticulum]
   Genes: SLC27A5
   Evidence: PMID 11023036, 12739169, 12856180, 12883891, 1554704, 18021224, 4553030, 793184, 8725559, 8781017

1725. Vesicular Transport (MAR02273)
   linoleate [lysosome] => linoleate [endoplasmic reticulum]
   Evidence: PMID 11023036, 12739169, 12856180, 12883891, 1554704, 18021224, 4553030, 793184, 8725559, 8781017

1726. Postulated Transport Reaction (MAR02274)
   lanosterol [endoplasmic reticulum] => lanosterol [peroxisome]
   Evidence: PMID 11023036, 12739169, 12856180, 12883891, 1554704, 18021224, 4553030, 793184, 8725559, 8781017

1727. Postulated Transport Reaction (MAR02275)
   choloyl-CoA [endoplasmic reticulum] <=> choloyl-CoA [cytosol]
   Evidence: PMID 10884298, 6469982

1728. Postulated Transport Reaction (MAR02291)
   3alpha,7alpha-dihydroxy-5beta-cholest-24-enoyl-CoA [mitochondria] <=> 3alpha,7alpha-dihydroxy-5beta-cholest-24-enoyl-CoA [cytosol]
   Evidence: PMID 10884298, 6469982

1729. Vesicular Transport (MAR02316), EC 3.1.1.13
   gamma-linolenate [lysosome] => gamma-linolenate [endoplasmic reticulum]
   Evidence: PMID 11023036, 12739169, 12856180, 12883891, 1554704, 18021224, 4553030, 793184, 8725559, 8781017

1730. Vesicular Transport (MAR02318), EC 3.1.1.13
   oleate [lysosome] => oleate [endoplasmic reticulum]
   Evidence: PMID 11023036, 12739169, 12856180, 12883891, 1554704, 18021224, 4553030, 793184, 8725559, 8781017

1731. Vesicular Transport (MAR02320), EC 3.1.1.13
   palmitolate [lysosome] => palmitolate [endoplasmic reticulum]
   Evidence: PMID 11023036, 12739169, 12856180, 12883891, 1554704, 18021224, 4553030, 793184, 8725559, 8781017

1732. Vesicular Transport (MAR02333)
   linolenate [lysosome] => linolenate [endoplasmic reticulum]
   Evidence: PMID 11023036, 12739169, 12856180, 12883891, 1554704, 18021224, 4553030, 793184, 8725559, 8781017

1733. Vesicular Transport (MAR02335)
   dihomo-gamma-linolenate [lysosome] => dihomo-gamma-linolenate [endoplasmic reticulum]
   Evidence: PMID 11023036, 12739169, 12856180, 12883891, 1554704, 18021224, 4553030, 793184, 8725559, 8781017

1734. transport of formaldehyde (cytosol to extracellular) (MAR02346)
   formaldehyde [extracellular] <=> formaldehyde [cytosol]

1735. transport of formaldehyde (cytosol to peroxisome) (MAR03867)
   formaldehyde [cytosol] <=> formaldehyde [peroxisome]

1736. transport of formaldehyde (cytosol to lysosome) (MAR08531)
   formaldehyde [cytosol] <=> formaldehyde [lysosome]

1737. transport of formaldehyde (cytosol to mitochondria) (MAR08532)
   formaldehyde [cytosol] <=> formaldehyde [mitochondria]

1738. Facilitated Diffusion (MAR02351), EC 4.2.1.1
   Pi [cytosol] => Pi [extracellular]
   Genes: XPR1
   Evidence: PMID 10938543, 11493685, 12713833, 12747791, 14640555, 17259996, 17504134, 17826101, 7011879, 7672338

1739. Active Transport (MAR02360), EC 3.4.19.9
   thioredoxin [cytosol] => thioredoxin [mitochondria]
   Evidence: PMID 12930836, 16288981, 911815

1740. Postulated Transport Reaction (MAR02379), EC 2.3.1.86
   palmitoleoyl-CoA [cytosol] <=> palmitoleoyl-CoA [mitochondria]

1741. Utilized Transport (MAR02382), EC 1.8.1.9
   GSH [cytosol] => GSH [extracellular]
   Evidence: PMID 15845416

1742. ATP-Binding Cassette (ABC) Tcdb:3.A.1.211.1 (MAR02385), EC 1.3.1.27
   ATP [cytosol] + H2O [cytosol] + Gm4-Pool [cytosol] => ADP [cytosol] + H+ [cytosol] + Pi [cytosol] + Gm4-Pool [extracellular]
   Genes: ABCA1
   Evidence: PMID 16858612

1743. transport of (6Z,9Z,12Z,15Z,18Z)-tetracosapentaenoyl-CoA (cytosol to peroxisome) (MAR02407)
   (6Z,9Z,12Z,15Z,18Z)-tetracosapentaenoyl-CoA [cytosol] <=> (6Z,9Z,12Z,15Z,18Z)-tetracosapentaenoyl-CoA [peroxisome]
   Genes: ABCD1

1744. transport of (4Z,7Z,10Z,13Z,16Z)-docosapentaenoyl-CoA (cytosol to peroxisome) (MAR02412)
   (4Z,7Z,10Z,13Z,16Z)-docosapentaenoyl-CoA [cytosol] <=> (4Z,7Z,10Z,13Z,16Z)-docosapentaenoyl-CoA [peroxisome]

1745. Utilized Transport (MAR02479)
   gamma-linolenoyl-CoA [cytosol] <=> gamma-linolenoyl-CoA [endoplasmic reticulum]
   Evidence: PMID 10049700, 10574970, 11389679, 11557028, 11564694, 12824232, 12930836, 14574404, 16288981, 911815

1746. Utilized Transport (MAR02481)
   dihomo-gamma-linolenoyl-CoA [cytosol] <=> dihomo-gamma-linolenoyl-CoA [endoplasmic reticulum]
   Evidence: PMID 10049700, 10574970, 11389679, 11557028, 11564694, 12824232, 12930836, 14574404, 16288981, 911815

1747. transport of (6Z,9Z,12Z,15Z,18Z,21Z)... (cytosol to peroxisome) (MAR02509)
   (6Z,9Z,12Z,15Z,18Z,21Z)-tetracosahexaenoyl-CoA [cytosol] <=> (6Z,9Z,12Z,15Z,18Z,21Z)-tetracosahexaenoyl-CoA [peroxisome]
   Genes: ABCD1

1748. transport of (4Z,7Z,10Z,13Z,16Z,19Z)-docosahexaenoyl-CoA (cytosol to peroxisome) (MAR02514)
   (4Z,7Z,10Z,13Z,16Z,19Z)-docosahexaenoyl-CoA [cytosol] <=> (4Z,7Z,10Z,13Z,16Z,19Z)-docosahexaenoyl-CoA [peroxisome]

1749. transport of 5-oxo-EPE (cytosol to peroxisome) (MAR02547)
   5-oxo-EPE [cytosol] <=> 5-oxo-EPE [peroxisome]

1750. transport of leukotriene B5 (cytosol to endoplasmic reticulum) (MAR02554)
   leukotriene B5 [cytosol] <=> leukotriene B5 [endoplasmic reticulum]

1751. transport of propanoyl-CoA (cytosol to peroxisome) (MAR03008)
   ATP [cytosol] + H2O [cytosol] + propanoyl-CoA [cytosol] => ADP [cytosol] + H+ [cytosol] + Pi [cytosol] + propanoyl-CoA [peroxisome]
   Genes: IDH3G or PDZD4 or ABCD1 or BCAP31
   Evidence: PMID 18619829

1752. transport of propanoyl-CoA (cytosol to peroxisome) (MAR05362)
   propanoyl-CoA [cytosol] <=> propanoyl-CoA [peroxisome]

1753. transport of (13Z)-eicosenoyl-CoA (cytosol to peroxisome) (MAR03017)
   (13Z)-eicosenoyl-CoA [cytosol] + ATP [cytosol] + H2O [cytosol] => (13Z)-eicosenoyl-CoA [peroxisome] + ADP [cytosol] + H+ [cytosol] + Pi [cytosol]
   Genes: IDH3G or PDZD4 or ABCD1 or PNCK or BCAP31
   Evidence: PMID 18619829

1754. transport of tricosanoyl-CoA (cytosol to peroxisome) (MAR03018)
   tricosanoyl-CoA [cytosol] <=> tricosanoyl-CoA [peroxisome]
   Genes: ABCD1

1755. transport of (15Z)-tetracosenoyl-CoA (cytosol to peroxisome) (MAR03020)
   (15Z)-tetracosenoyl-CoA [cytosol] => (15Z)-tetracosenoyl-CoA [peroxisome]
   Genes: ABCD1

1756. transport of 12,15,18,21-tetracosatetraenoyl-CoA (cytosol to peroxisome) (MAR03021)
   12,15,18,21-tetracosatetraenoyl-CoA [cytosol] <=> 12,15,18,21-tetracosatetraenoyl-CoA [peroxisome]
   Genes: ABCD1

1757. transport of hexacosanoyl-CoA (cytosol to peroxisome) (MAR03022)
   hexacosanoyl-CoA [cytosol] <=> hexacosanoyl-CoA [peroxisome]
   Genes: ABCD1
   Evidence: PMID 18757502

1758. transport of hexacosenoyl-CoA (cytosol to peroxisome) (MAR03023)
   hexacosenoyl-CoA [cytosol] => hexacosenoyl-CoA [peroxisome]
   Genes: ABCD1

1759. transport of (9Z,12Z,15Z,18Z,21Z)... (cytosol to peroxisome) (MAR03024)
   (9Z,12Z,15Z,18Z,21Z)-tetracosapentaenoyl-CoA [cytosol] <=> (9Z,12Z,15Z,18Z,21Z)-tetracosapentaenoyl-CoA [peroxisome]
   Genes: ABCD1

1760. transport of (9Z,12Z,15Z,18Z)-tetracosatetraenoyl-CoA (cytosol to peroxisome) (MAR03025)
   (9Z,12Z,15Z,18Z)-tetracosatetraenoyl-CoA [cytosol] <=> (9Z,12Z,15Z,18Z)-tetracosatetraenoyl-CoA [peroxisome]
   Genes: ABCD1

1761. transport of acetyl-CoA (cytosol to peroxisome) (MAR03106)
   acetyl-CoA [cytosol] <=> acetyl-CoA [peroxisome]

1762. transport of ADP and AMP (cytosol to peroxisome) (MAR03473)
   ADP [cytosol] + AMP [peroxisome] <=> ADP [peroxisome] + AMP [cytosol]
   Genes: SLC25A17
   Evidence: PMID 12445829, 16756494, 22185573

1763. transport of 4(R),8-dimethyl-nonanoyl-CoA (cytosol to peroxisome) (MAR03517), EC 1.5.1.10
   4(R),8-dimethyl-nonanoyl-CoA [cytosol] <=> 4(R),8-dimethyl-nonanoyl-CoA [peroxisome]
   Genes: SCP2
   Evidence: PMID 1703300

1764. transport of 2-methyl-3-oxopropanoate (cytosol to mitochondria) (MAR03762)
   2-methyl-3-oxopropanoate [cytosol] <=> 2-methyl-3-oxopropanoate [mitochondria]

1765. transport of methylmalonate (cytosol to mitochondria) (MAR03789)
   methylmalonate [cytosol] <=> methylmalonate [mitochondria]

1766. transport of L-glutamate 5-semialdehyde (cytosol to mitochondria) (MAR03818)
   L-glutamate 5-semialdehyde [cytosol] <=> L-glutamate 5-semialdehyde [mitochondria]

1767. transport of sarcosine (cytosol to peroxisome) (MAR03850)
   sarcosine [cytosol] <=> sarcosine [peroxisome]
   Genes: PXMP2
   Evidence: PMID 19352492
   Note: PXMP2 forms a non-selective pore in the peroxisomal membrane; Pxmp2-/- mice keep part of this permeability (PMID:19352492)

1768. transport of D-lactate (cytosol to extracellular) (MAR03858)
   D-lactate [extracellular] + H+ [extracellular] => D-lactate [cytosol] + H+ [cytosol]
   Genes: SLC16A8 or SLC16A6 or SLC16A7 or SLC16A3 or SLC16A1 or SLC16A4 or SLC16A5

1769. transport of D-lactate (cytosol to mitochondria) (MAR08513)
   D-lactate [cytosol] + H+ [cytosol] <=> D-lactate [mitochondria] + H+ [mitochondria]
   Genes: SLC16A1

1770. transport of H2O2 (cytosol to mitochondria) (MAR03946)
   H2O2 [cytosol] <=> H2O2 [mitochondria]
   Genes: AQP8
   Evidence: PMID 22910329

1771. transport of H2O2 (cytosol to peroxisome) (MAR03947)
   H2O2 [cytosol] <=> H2O2 [peroxisome]
   Evidence: PMID 31129117, 31672544
   Note: No peroxiporin is known in the peroxisomal membrane and PXMP2 is not required; H2O2 crosses it without a known protein (PMID:31129117, human Flp-In T-REx 293 cells).

1772. transport of 6-phospho-D-gluconate (cytosol to endoplasmic reticulum) (MAR03953)
   6-phospho-D-gluconate [cytosol] <=> 6-phospho-D-gluconate [endoplasmic reticulum]

1773. transport of aminoacetone (cytosol to mitochondria) (MAR03954)
   aminoacetone [mitochondria] => aminoacetone [cytosol]

1774. Assumed Passive Diffusion into Extracellular Space (MAR11955)
   aminoacetone [extracellular] <=> aminoacetone [cytosol]

1775. transport of O2- (cytosol to extracellular) (MAR03959)
   O2- [cytosol] <=> O2- [extracellular]

1776. ATP phosphohydrolase (MAR03964)
   ATP + H2O => ADP + H+ + Pi  (cytosol)

1777. transport of chitobiose (extracellular to lysosome) (MAR03987)
   chitobiose [extracellular] => chitobiose [lysosome]
   Evidence: PMID 17267599

1778. transport of pyridoxal (cytosol to extracellular) (MAR04062)
   pyridoxal [cytosol] <=> pyridoxal [extracellular]
   Evidence: PMID 14977409, 4469603

1779. transport of pyridoxal-phosphate (cytosol to extracellular) (MAR04063)
   pyridoxal-phosphate [cytosol] <=> pyridoxal-phosphate [extracellular]
   Evidence: PMID 14977409

1780. transport of xanthurenate (cytosol to extracellular) (MAR04249)
   xanthurenate [cytosol] <=> xanthurenate [extracellular]
   Evidence: PMID 18124509, 6027578

1781. transport of nicotinamide D-ribonucleotide (cytosol to mitochondria) (MAR04266)
   nicotinamide D-ribonucleotide [cytosol] <=> nicotinamide D-ribonucleotide [mitochondria]

1782. NADPH:NAD+ oxidoreductase (MAR04271), EC 1.6.1.1, 7.1.1.1
   H+ [inner mitochondria] + NADH [mitochondria] + NADP+ [mitochondria] => H+ [mitochondria] + NAD+ [mitochondria] + NADPH [mitochondria]
   Genes: NNT
   Evidence: PMID 10216162, 12223207

1783. transport of deamido-NAD (cytosol to nucleus) (MAR04274)
   deamido-NAD [cytosol] <=> deamido-NAD [nucleus]

1784. transport of NH3 (cytosol to nucleus) (MAR04277)
   NH3 [cytosol] <=> NH3 [nucleus]

1785. transport of D-glucitol (cytosol to extracellular) (MAR04312)
   D-glucitol [cytosol] <=> D-glucitol [extracellular]
   Genes: ARCN1 or COPE or COPG2 or COPG1

1786. transport of D-glucitol (cytosol to Golgi apparatus) (MAR04313)
   D-glucitol [cytosol] <=> D-glucitol [Golgi apparatus]
   Genes: ARCN1 or COPE or COPG2 or COPG1

1787. transport of D-glucitol (cytosol to lysosome) (MAR04314)
   D-glucitol [cytosol] <=> D-glucitol [lysosome]
   Genes: ARCN1 or COPE or COPG2 or COPG1

1788. transport of methylimidazoleacetic acid (cytosol to extracellular) (MAR04432)
   methylimidazoleacetic acid [cytosol] <=> methylimidazoleacetic acid [extracellular]

1789. transport of hydroxypyruvate (cytosol to peroxisome) (MAR04469)
   hydroxypyruvate [cytosol] <=> hydroxypyruvate [peroxisome]
   Genes: PXMP2
   Evidence: PMID 19352492
   Note: PXMP2 forms a non-selective pore in the peroxisomal membrane; Pxmp2-/- mice keep part of this permeability (PMID:19352492)

1790. transport of CMP-N-acetylneuraminate (cytosol to nucleus) (MAR04535)
   CMP-N-acetylneuraminate [cytosol] <=> CMP-N-acetylneuraminate [nucleus]

1791. transport of 4alpha-hydroxytetrahydrobiopterin (cytosol to nucleus) (MAR04538)
   4alpha-hydroxytetrahydrobiopterin [cytosol] <=> 4alpha-hydroxytetrahydrobiopterin [nucleus]

1792. Transport of Acetylcarnitine from Peroxisomes to Cytosol (MAR04645)
   O-acetylcarnitine [peroxisome] <=> O-acetylcarnitine [cytosol]
   Genes: SLC25A20
   Evidence: PMID 10486279, 11257506

1793. O-Acetylcarnintine Transport into Mitochondria via Diffusion (MAR00060), EC 3.1.3.2
   O-acetylcarnitine [cytosol] <=> O-acetylcarnitine [mitochondria]
   Genes: SLC25A20
   Evidence: PMID 14598172, 977593

1794. Transport of O-Acetylcarnitine (MAR09912)
   Na+ [cytosol] + O-acetylcarnitine [cytosol] <=> Na+ [extracellular] + O-acetylcarnitine [extracellular]
   Genes: SLC22A5

1795. Transport of Acetyl Carnitine (MAR11250)
   O-acetylcarnitine [extracellular] <=> O-acetylcarnitine [cytosol]

1796. transport of phenylacetaldehyde (cytosol to mitochondria) (MAR04684)
   H+ [inner mitochondria] + phenylacetaldehyde [cytosol] => H+ [mitochondria] + phenylacetaldehyde [mitochondria]

1797. Intracellular Transport of Pacald (MAR11296)
   phenylacetaldehyde [cytosol] <=> phenylacetaldehyde [mitochondria]

1798. transport of pantetheine (cytosol to mitochondria) (MAR04720)
   pantetheine [cytosol] <=> pantetheine [mitochondria]

1799. transport of N-pantothenoylcysteine (cytosol to mitochondria) (MAR04729)
   N-pantothenoylcysteine [cytosol] <=> N-pantothenoylcysteine [mitochondria]

1800. transport of protoporphyrinogen IX (cytosol to mitochondria) (MAR04754)
   protoporphyrinogen IX [cytosol] => protoporphyrinogen IX [mitochondria]

1801. transport of protoporphyrin (cytosol to mitochondria) (MAR04756)
   protoporphyrin [cytosol] <=> protoporphyrin [mitochondria]

1802. transport of heme (cytosol to mitochondria) (MAR04760)
   heme [cytosol] <=> heme [mitochondria]
   Evidence: PMID 17785948

1803. Transport of Dimethylnonanoylcarnitine from Peroxisomes to Cytosol (MAR04782)
   4,8-dimethylnonanoylcarnitine [peroxisome] <=> 4,8-dimethylnonanoylcarnitine [cytosol]
   Genes: SLC25A20
   Evidence: PMID 11001805, 10486279, 11257506

1804. Transport of Docosapentenoylcoa into Peroxisomes (MAR04793)
   (4Z,7Z,10Z,13Z,16Z)-docosapentaenoyl-CoA [cytosol] + ATP [cytosol] + H2O [cytosol] => (4Z,7Z,10Z,13Z,16Z)-docosapentaenoyl-CoA [peroxisome] + ADP [cytosol] + H+ [cytosol] + Pi [cytosol]
   Genes: ABCD1 and ABCD2
   Evidence: PMID 18854420

1805. Transport of 13-Docosenoylcoa into Peroxisomes (MAR04803)
   ATP [cytosol] + H2O [cytosol] + 13-docosenoyl-CoA [cytosol] => ADP [cytosol] + H+ [cytosol] + Pi [cytosol] + 13-docosenoyl-CoA [peroxisome]
   Genes: ABCD1 and ABCD2
   Evidence: PMID 18854420

1806. Transport of Behenoylcoa into Peroxisomes (MAR04811)
   ATP [cytosol] + docosanoyl-CoA [cytosol] + H2O [cytosol] => ADP [cytosol] + docosanoyl-CoA [peroxisome] + H+ [cytosol] + Pi [cytosol]
   Genes: ABCD1 and ABCD2
   Evidence: PMID 18854420

1807. transport of AMP and ATP (cytosol to endoplasmic reticulum) (MAR04846)
   AMP [cytosol] + ATP [endoplasmic reticulum] <=> AMP [endoplasmic reticulum] + ATP [cytosol]
   Evidence: PMID 14598172, 18406340, 9759482

1808. transport of adenine (cytosol to extracellular) (MAR04847)
   adenine [cytosol] <=> adenine [extracellular]
   Genes: SLC29A2
   Evidence: PMID 12838422, 168203, 3728675, 8438778, 12006583, 14747464, 16595656, 17187757, 17279066, 6778226, 7479738, 7419607, 1260500

1809. transport of dUMP (cytosol to mitochondria) (MAR04850)
   dUMP [mitochondria] => dUMP [cytosol]
   Evidence: PMID 12657464, 14519855, 16194150

1810. transport of dUMP (cytosol to nucleus) (MAR07859)
   dUMP [cytosol] <=> dUMP [nucleus]

1811. MAR20151
   CTP [cytosol] + dUMP [mitochondria] <=> CTP [mitochondria] + dUMP [cytosol]
   Genes: SLC25A36
   Evidence: PMID 25320081

1812. MAR20132
   CDP [mitochondria] + CTP [cytosol] <=> CDP [cytosol] + CTP [mitochondria]
   Genes: SLC25A36
   Evidence: PMID 25320081

1813. MAR20152
   CDP [cytosol] + UTP [mitochondria] <=> CDP [mitochondria] + UTP [cytosol]
   Genes: SLC25A33
   Evidence: PMID 25320081

1814. transport of UTP (cytosol to extracellular) (MAR04947)
   UTP [cytosol] <=> UTP [extracellular]
   Evidence: PMID 179827, 9305892

1815. transport of UTP (cytosol to nucleus) (MAR07796)
   UTP [cytosol] <=> UTP [nucleus]

1816. MAR20146
   CTP [cytosol] + UTP [mitochondria] <=> CTP [mitochondria] + UTP [cytosol]
   Genes: SLC25A36 or SLC25A33
   Evidence: PMID 25320081

1817. MAR20133
   CMP [mitochondria] + CTP [cytosol] <=> CMP [cytosol] + CTP [mitochondria]
   Genes: SLC25A36
   Evidence: PMID 25320081

1818. MAR20134
   CTP [cytosol] + dCTP [mitochondria] <=> CTP [mitochondria] + dCTP [cytosol]
   Genes: SLC25A36
   Evidence: PMID 25320081

1819. MAR20135
   CTP [cytosol] + dCDP [mitochondria] <=> CTP [mitochondria] + dCDP [cytosol]
   Genes: SLC25A36
   Evidence: PMID 25320081

1820. MAR20136
   CTP [cytosol] + dCMP [mitochondria] <=> CTP [mitochondria] + dCMP [cytosol]
   Genes: SLC25A36
   Evidence: PMID 25320081

1821. MAR20137
   CTP [cytosol] + GTP [mitochondria] <=> CTP [mitochondria] + GTP [cytosol]
   Genes: SLC25A36
   Evidence: PMID 25320081

1822. MAR20138
   CTP [cytosol] + GDP [mitochondria] <=> CTP [mitochondria] + GDP [cytosol]
   Genes: SLC25A36
   Evidence: PMID 25320081

1823. MAR20139
   CTP [cytosol] + GMP [mitochondria] <=> CTP [mitochondria] + GMP [cytosol]
   Genes: SLC25A36
   Evidence: PMID 25320081

1824. MAR20140
   CTP [cytosol] + dGTP [mitochondria] <=> CTP [mitochondria] + dGTP [cytosol]
   Genes: SLC25A36
   Evidence: PMID 25320081

1825. MAR20141
   CTP [cytosol] + dGDP [mitochondria] <=> CTP [mitochondria] + dGDP [cytosol]
   Genes: SLC25A36
   Evidence: PMID 25320081

1826. MAR20142
   CTP [cytosol] + dGMP [mitochondria] <=> CTP [mitochondria] + dGMP [cytosol]
   Genes: SLC25A36
   Evidence: PMID 25320081

1827. MAR20143
   CTP [cytosol] + ITP [mitochondria] <=> CTP [mitochondria] + ITP [cytosol]
   Genes: SLC25A36
   Evidence: PMID 25320081

1828. MAR20144
   CTP [cytosol] + IDP [mitochondria] <=> CTP [mitochondria] + IDP [cytosol]
   Genes: SLC25A36
   Evidence: PMID 25320081

1829. MAR20145
   CTP [cytosol] + IMP [mitochondria] <=> CTP [mitochondria] + IMP [cytosol]
   Genes: SLC25A36
   Evidence: PMID 25320081

1830. MAR20147
   CTP [cytosol] + UDP [mitochondria] <=> CTP [mitochondria] + UDP [cytosol]
   Genes: SLC25A36
   Evidence: PMID 25320081

1831. MAR20148
   CTP [cytosol] + UMP [mitochondria] <=> CTP [mitochondria] + UMP [cytosol]
   Genes: SLC25A36
   Evidence: PMID 25320081

1832. MAR20149
   CTP [cytosol] + dUTP [mitochondria] <=> CTP [mitochondria] + dUTP [cytosol]
   Genes: SLC25A36
   Evidence: PMID 25320081

1833. MAR20150
   CTP [cytosol] + dUDP [mitochondria] <=> CTP [mitochondria] + dUDP [cytosol]
   Genes: SLC25A36
   Evidence: PMID 25320081

1834. MAR20164
   CTP [cytosol] <=> CTP [mitochondria]
   Genes: SLC25A36 or SLC25A33
   Evidence: PMID 25320081

1835. transport of dUDP (cytosol to nucleus) (MAR07858)
   dUDP [cytosol] <=> dUDP [nucleus]

1836. MAR20163
   dUTP [cytosol] + UTP [mitochondria] <=> dUTP [mitochondria] + UTP [cytosol]
   Genes: SLC25A33
   Evidence: PMID 25320081

1837. MAR20153
   dCTP [cytosol] + UTP [mitochondria] <=> dCTP [mitochondria] + UTP [cytosol]
   Genes: SLC25A33
   Evidence: PMID 25320081

1838. MAR20154
   dCDP [cytosol] + UTP [mitochondria] <=> dCDP [mitochondria] + UTP [cytosol]
   Genes: SLC25A33
   Evidence: PMID 25320081

1839. MAR20155
   GTP [cytosol] + UTP [mitochondria] <=> GTP [mitochondria] + UTP [cytosol]
   Genes: SLC25A33
   Evidence: PMID 25320081

1840. MAR20156
   GDP [cytosol] + UTP [mitochondria] <=> GDP [mitochondria] + UTP [cytosol]
   Genes: SLC25A33
   Evidence: PMID 25320081

1841. MAR20157
   dGTP [cytosol] + UTP [mitochondria] <=> dGTP [mitochondria] + UTP [cytosol]
   Genes: SLC25A33
   Evidence: PMID 25320081

1842. MAR20158
   dGDP [cytosol] + UTP [mitochondria] <=> dGDP [mitochondria] + UTP [cytosol]
   Genes: SLC25A33
   Evidence: PMID 25320081

1843. MAR20159
   ITP [cytosol] + UTP [mitochondria] <=> ITP [mitochondria] + UTP [cytosol]
   Genes: SLC25A33
   Evidence: PMID 25320081

1844. transport of ITP (cytosol to mitochondria) (MAR07897)
   ITP [cytosol] <=> ITP [mitochondria]

1845. MAR20160
   dTTP [cytosol] + UTP [mitochondria] <=> dTTP [mitochondria] + UTP [cytosol]
   Genes: SLC25A33
   Evidence: PMID 25320081

1846. Transport of dTTP into Mitochondria (MAR08301)
   dTTP [cytosol] <=> dTTP [mitochondria]
   Genes: SLC25A33
   Evidence: PMID 25320081

1847. MAR20161
   dTDP [cytosol] + UTP [mitochondria] <=> dTDP [mitochondria] + UTP [cytosol]
   Genes: SLC25A33
   Evidence: PMID 25320081

1848. MAR20162
   UDP [cytosol] + UTP [mitochondria] <=> UDP [mitochondria] + UTP [cytosol]
   Genes: SLC25A33
   Evidence: PMID 25320081

1849. MAR20166
   UTP [cytosol] <=> UTP [mitochondria]
   Genes: SLC25A36 or SLC25A33
   Evidence: PMID 25320081

1850. transport of UMP (cytosol to Golgi apparatus) (MAR00917)
   UMP [cytosol] => UMP [Golgi apparatus]

1851. transport of UDP-galactose and UMP (cytosol to Golgi apparatus) (MAR00918)
   UDP-galactose [cytosol] + UMP [Golgi apparatus] <=> UDP-galactose [Golgi apparatus] + UMP [cytosol]
   Genes: SLC35B4

1852. transport of UDP-xylose and UMP (cytosol to Golgi apparatus) (MAR04125)
   UDP-xylose [cytosol] + UMP [Golgi apparatus] <=> UDP-xylose [Golgi apparatus] + UMP [cytosol]

1853. transport of UDP-xylose and UMP (cytosol to endoplasmic reticulum) (MAR04126)
   UDP-xylose [endoplasmic reticulum] + UMP [cytosol] => UDP-xylose [cytosol] + UMP [endoplasmic reticulum]
   Evidence: PMID 9759482

1854. transport of UDP-glucose and UMP (cytosol to endoplasmic reticulum) (MAR04879)
   UDP-glucose [cytosol] + UMP [endoplasmic reticulum] <=> UDP-glucose [endoplasmic reticulum] + UMP [cytosol]
   Evidence: PMID 9759482

1855. transport of UDP-glucose (cytosol to endoplasmic reticulum) (MAR04878)
   UDP-glucose [cytosol] <=> UDP-glucose [endoplasmic reticulum]
   Evidence: PMID 7050120